Glycerolipid metabolism in an organism or community that the file does not name
Subsystem of W296_S350.asm1 (Gibbons-Lab/2023_cdiff_venturelli), a genome-scale metabolic model of an organism or community that the file does not name. It holds 3 reactions and 5 genes.
The model file names no subsystems; reactions are grouped by the subsystem or pathway that their identifiers have in BiGG, VMH, KEGG or MetaCyc, so a group may be only a fragment of its pathway.

1. Alcohol dehydrogenase  glycerol  NADP, EC 1.1.1.2, 1.1.1.21, 1.1.1.372, 1.1.1.72
   D-Glyceraldehyde + H+ + Nicotinamide adenine dinucleotide phosphate - reduced <-> Glycerol + Nicotinamide adenine dinucleotide phosphate  (cytosol)
   Genes: W296_S350_k141_137_20 or W296_S350_k141_1_196 or W296_S350_k141_1_236

2. Dihydroxyacetone kinase, EC 2.7.1.29
   ATP + Dihydroxyacetone -> ADP + Dihydroxyacetone phosphate + H+  (cytosol)
   Genes: W296_S350_k141_73_17

3. D-Glyceraldehyde dehydrogenase, EC 1.2.1.3
   D-Glyceraldehyde + H2O + Nicotinamide adenine dinucleotide -> (R)-Glycerate + 2 H+ + Nicotinamide adenine dinucleotide - reduced  (cytosol)
   Genes: W296_S350_k141_48_50

Genes: W296_S350_k141_137_20, W296_S350_k141_1_196, W296_S350_k141_1_236, W296_S350_k141_73_17, W296_S350_k141_48_50